filtered-Reactions.tbl (DriesClose/Validation-PaRMMoSaHN): preQ0 biosynthesis
Organism: an organism or community that the file does not name
5 reactions and 1 gene.

- H2O + GTP => 2 H+ + Formate + 7,8-Dihydroneopterin 3'-triphosphate in the cytosol. GTP 7,8-8,9-dihydrolase (EC 3.5.4.16), encoded by KDHFCO_07010. KEGG R00424; MetaNetX MNXR100453.
- H2O + Formamidopyrimidine nucleoside triphosphate <=> H+ + Formate + 2,5-Diaminopyrimidine nucleoside triphosphate in the cytosol. formamidopyrimidine nucleoside triphosphate amidohydrolase (EC 3.5.4.16), encoded by KDHFCO_07010. MetaNetX MNXR105382.
- 2,5-Diaminopyrimidine nucleoside triphosphate <=> 2,5-Diamino-6-(5'-triphosphoryl-3',4'-trihydroxy-2'-oxopentyl)- amino-4-oxopyrimidine in the cytosol. 2,5-Diaminopyrimidine nucleoside triphosphate mutase (EC 3.5.4.16), encoded by KDHFCO_07010. KEGG R05048; MetaNetX MNXR105383.
- 2,5-Diamino-6-(5'-triphosphoryl-3',4'-trihydroxy-2'-oxopentyl)- amino-4-oxopyrimidine => H2O + 7,8-Dihydroneopterin 3'-triphosphate in the cytosol. 2-Amino-4-hydroxy-6-(erythro-1,2,3-trihydroxypropyl) dihydropteridine triphosphate hydrolase (EC 3.5.4.16), encoded by KDHFCO_07010. KEGG R04639; MetaNetX MNXR105370.
- H2O + GTP => H+ + Formamidopyrimidine nucleoside triphosphate in the cytosol. GTP 8,9-hydrolase (EC 3.5.4.16), encoded by KDHFCO_07010. MetaNetX MNXR105308.